Metabolic pathways - Brettanomyces bruxellensis (part 7 of 8)
KEGG pathway bbrx01100
Organism: Brettanomyces bruxellensis (Eukaryotes > Fungi > Ascomycetes > Pichiomycetes)
Projected from a reference pathway through KEGG orthologs, so not all of it need apply to this organism.

Further reactions
* Nicotinate <=> Nicotinamide. Nicotinamide + H2O <=> Nicotinate + Ammonia (R01268, EC 3.5.1.19). Catalysed by nicotinamidase: BRETT_002789.
* Nicotinate D-ribonucleotide <=> Deamino-NAD+. Deamino-NAD+ + H2O <=> AMP + Nicotinate D-ribonucleotide (R03004, EC 3.6.1.22). Catalysed by NAD+ diphosphatase: BRETT_004016.
* Nicotinate D-ribonucleotide <=> Nicotinate D-ribonucleoside. Nicotinate D-ribonucleotide + H2O <=> Nicotinate D-ribonucleoside + Orthophosphate (R03346, EC 3.1.3.-). Catalysed by IMP and pyridine-specific 5'-nucleotidase: BRETT_002508; pyrimidine and pyridine-specific 5'-nucleotidase: BRETT_004548.
* Nicotinate D-ribonucleoside <=> Nicotinate. Nicotinate D-ribonucleoside + Orthophosphate <=> Nicotinate + alpha-D-Ribose 1-phosphate + H+ (R02295, EC 2.4.2.1). Catalysed by purine-nucleoside phosphorylase: BRETT_002321.
* Nicotinate D-ribonucleoside <=> Nicotinate. Nicotinate D-ribonucleoside + H2O <=> Nicotinate + D-Ribose (R10046, EC 3.2.2.3). Catalysed by uridine nucleosidase: BRETT_004631.
* Nicotinate D-ribonucleotide <=> Nicotinate D-ribonucleoside. Nicotinate D-ribonucleotide + ADP <=> Nicotinate D-ribonucleoside + ATP (R03347, EC 2.7.1.173). Catalysed by nicotinamide/nicotinate riboside kinase: BRETT_004475.
* NAD+ <=> NADP+. ATP + NAD+ <=> ADP + NADP+ (R00104, EC 2.7.1.23). Catalysed by NAD+ kinase: BRETT_004208.
* NAD+ <=> Nicotinamide. NAD+ + Histone N6-acetyl-L-lysine + H2O <=> Nicotinamide + Histone-L-lysine + O-Acetyl-ADP-ribose + H+ (R10633, EC 2.3.1.286). Catalysed by NAD-dependent protein deacetylase SIR2: BRETT_000046, BRETT_004580, BRETT_004786, BRETT_004816.
* NAD+ <=> Nicotinamide. NAD+ + Protein N6-acetyl-L-lysine + H2O <=> Nicotinamide + Protein lysine + O-Acetyl-ADP-ribose + H+ (R10634, EC 2.3.1.286). Catalysed by NAD-dependent protein deacetylase SIR2: BRETT_000046, BRETT_004580, BRETT_004786, BRETT_004816.
* dGDP <=> dGTP. dGTP + Pyruvate <=> dGDP + Phosphoenolpyruvate (R01858, EC 2.7.1.40). Catalysed by pyruvate kinase: PYK1.
* dGDP <=> dGMP. ATP + dGMP <=> ADP + dGDP (R02090, EC 2.7.4.8). Catalysed by guanylate kinase: GUK1.
* dCDP <=> dCMP. ATP + dCMP <=> ADP + dCDP (R01665, EC 2.7.4.14). Catalysed by UMP-CMP kinase: URA6.
* Formate <=> CO2. Formate + NAD+ <=> H+ + CO2 + NADH (R00519, EC 1.17.1.9). Catalysed by formate dehydrogenase: BRETT_000208.
* 4-Guanidinobutanamide <=> 4-Guanidinobutanoate. 4-Guanidinobutanamide + H2O <=> 4-Guanidinobutanoate + Ammonia (R03180, EC 3.5.1.4). Catalysed by amidase: BRETT_000219, BRETT_001546, BRETT_002994, BRETT_002998, BRETT_003071, BRETT_003864, BRETT_003867, BRETT_004047.
* D-Arginine <=> 5-Guanidino-2-oxopentanoate. D-Arginine + H2O + Oxygen <=> 5-Guanidino-2-oxopentanoate + Ammonia + Hydrogen peroxide (R02923, EC 1.4.3.3). Catalysed by D-amino-acid oxidase: BRETT_000075, BRETT_001651, BRETT_004892.
* Pyridoxal phosphate <=> Pyridoxamine phosphate. Pyridoxamine phosphate + H2O + Oxygen <=> Pyridoxal phosphate + Ammonia + Hydrogen peroxide (R00277, EC 1.4.3.5). Catalysed by pyridoxamine 5'-phosphate oxidase: PDX3, BRETT_003247.
* Pyridoxamine phosphate <=> Pyridoxamine. ATP + Pyridoxamine <=> ADP + Pyridoxamine phosphate (R02493, EC 2.7.1.35). Catalysed by pyridoxine kinase: BRETT_003008, BRETT_004456.
* D-Gluconic acid <=> 6-Phospho-D-gluconate. ATP + D-Gluconic acid <=> ADP + 6-Phospho-D-gluconate (R01737, EC 2.7.1.12). Catalysed by gluconokinase: BRETT_000313.
* O-Phospho-L-serine <=> L-Cysteine. O-Phospho-L-serine + Hydrogen sulfide <=> L-Cysteine + Orthophosphate (R07274, EC 2.5.1.47). Catalysed by cysteine synthase: BRETT_003357, BRETT_004777.
* Thiamine <=> 5-(2-Hydroxyethyl)-4-methylthiazole + 4-Amino-5-hydroxymethyl-2-methylpyrimidine. Thiamine + H2O <=> 4-Amino-5-hydroxymethyl-2-methylpyrimidine + 5-(2-Hydroxyethyl)-4-methylthiazole + H+ (R02133, EC 3.5.99.2). Catalysed by hydroxymethylpyrimidine/phosphomethylpyrimidine kinase / thiaminase: BRETT_000678, BRETT_001945, BRETT_004746.
* 4-Amino-5-aminomethyl-2-methylpyrimidine <=> 4-Amino-5-hydroxymethyl-2-methylpyrimidine. 4-Amino-5-aminomethyl-2-methylpyrimidine + H2O <=> 4-Amino-5-hydroxymethyl-2-methylpyrimidine + Ammonia (R09993, EC 3.5.99.2). Catalysed by hydroxymethylpyrimidine/phosphomethylpyrimidine kinase / thiaminase: BRETT_000678, BRETT_001945, BRETT_004746.
* Androstenedione <=> 5alpha-Androstane-3,17-dione. 5alpha-Androstane-3,17-dione + NADP+ <=> Androstenedione + NADPH + H+ (R10242, EC 1.3.1.22). Catalysed by 3-oxo-5-alpha-steroid 4-dehydrogenase 3 / polyprenol reductase: BRETT_003964.
* Estrone <=> Estradiol-17beta. Estradiol-17beta + NAD+ <=> Estrone + NADH + H+ (R02352, EC 1.1.1.62). Catalysed by 17beta-estradiol 17-dehydrogenase / very-long-chain 3-oxoacyl-CoA reductase: BRETT_002857.
* Estriol <=> 16alpha-Hydroxyestrone. Estriol + NAD+ <=> 16alpha-Hydroxyestrone + NADH + H+ (R04681, EC 1.1.1.62). Catalysed by 17beta-estradiol 17-dehydrogenase / very-long-chain 3-oxoacyl-CoA reductase: BRETT_002857.
* Estriol <=> 16alpha-Hydroxyestrone. Estriol + NADP+ <=> 16alpha-Hydroxyestrone + NADPH + H+ (R04682, EC 1.1.1.62). Catalysed by 17beta-estradiol 17-dehydrogenase / very-long-chain 3-oxoacyl-CoA reductase: BRETT_002857.
* Estrone <=> Estradiol-17beta. Estradiol-17beta + NADP+ <=> Estrone + NADPH + H+ (R02353, EC 1.1.1.62). Catalysed by 17beta-estradiol 17-dehydrogenase / very-long-chain 3-oxoacyl-CoA reductase: BRETT_002857.
* dTMP <=> dTDP. dTDP + H2O <=> dTMP + Orthophosphate (R02092, EC 3.6.1.5). Catalysed by Golgi apyrase: BRETT_004858, BRETT_005021.
* dTDP <=> dTTP. dTTP + H2O <=> dTDP + Orthophosphate (R02095, EC 3.6.1.5). Catalysed by Golgi apyrase: BRETT_004858, BRETT_005021.
* dTTP <=> dTMP. dTTP + H2O <=> dTMP + Diphosphate (R11323, EC 3.6.1.-). Catalysed by nucleoside triphosphate pyrophosphatase: BRETT_002781.
* Thymidine <=> dTMP. dTMP + H2O <=> Thymidine + Orthophosphate (R01569, EC 3.1.3.89). Catalysed by 5'-deoxynucleotidase: BRETT_003490.
* Biotin <=> Biotinyl-5'-AMP. ATP + Biotin <=> Diphosphate + Biotinyl-5'-AMP (R01074, EC 6.3.4.10, 6.3.4.11, 6.3.4.15, 6.3.4.9). Catalysed by biotin---protein ligase: BRETT_005194.
* Biotinyl-5'-AMP <=> Holo-[carboxylase]. Biotinyl-5'-AMP + Apo-[carboxylase] <=> AMP + Holo-[carboxylase] (R05145, EC 6.3.4.10, 6.3.4.11, 6.3.4.15, 6.3.4.9). Catalysed by biotin---protein ligase: BRETT_005194.
* (S)-Ureidoglycolate <=> Urea. (S)-Ureidoglycolate <=> Glyoxylate + Urea (R00776, EC 4.3.2.3). Catalysed by ureidoglycolate lyase: BRETT_004407.
* Urea <=> Urea-1-carboxylate. ATP + Urea + HCO3- <=> ADP + Orthophosphate + Urea-1-carboxylate (R00774, EC 6.3.4.6). Catalysed by urea/guanidine carboxylase: BRETT_004561; urea carboxylase / allophanate hydrolase: DUR1 (BRETT_003123).
* Urea-1-carboxylate <=> CO2. Urea-1-carboxylate + H2O <=> 2 CO2 + 2 Ammonia (R00005, EC 3.5.1.54). Catalysed by urea carboxylase / allophanate hydrolase: DUR1.
* HCO3- <=> CO2. HCO3- + H+ <=> CO2 + H2O (R10092, EC 4.2.1.1). Catalysed by carbonic anhydrase: BRETT_004107.
* 4a-Hydroxytetrahydrobiopterin <=> Dihydrobiopterin. 4a-Hydroxytetrahydrobiopterin <=> Dihydrobiopterin + H2O (R04734, EC 4.2.1.96). Catalysed by 4a-hydroxytetrahydrobiopterin dehydratase: BRETT_004448.
* Tetrahydrobiopterin <=> 7,8-Dihydrobiopterin. Tetrahydrobiopterin + NADP+ <=> 7,8-Dihydrobiopterin + NADPH + H+ (R11765, EC 1.5.1.3). Catalysed by dihydrofolate reductase: BRETT_000296.
* Naringenin <=> Naringenin 7-O-beta-D-glucoside. Naringenin 7-O-beta-D-glucoside + H2O <=> Naringenin + beta-D-Glucose (R13081, EC 3.2.1.21). Catalysed by beta-glucosidase: BRETT_004060.
* Tyramine <=> 4-Hydroxyphenylacetaldehyde. Tyramine + H2O + Oxygen <=> 4-Hydroxyphenylacetaldehyde + Ammonia + Hydrogen peroxide (R02382, EC 1.4.3.21). Catalysed by primary-amine oxidase: BRETT_002808.
* Very-long-chain acyl-CoA <=> Very-long-chain trans-2,3-dehydroacyl-CoA. Very-long-chain acyl-CoA + NADP+ <=> Very-long-chain trans-2,3-dehydroacyl-CoA + NADPH + H+ (R10828, EC 1.3.1.93). Catalysed by very-long-chain enoyl-CoA reductase: BRETT_001603.
* 1,3-Diaminopropane <=> 3-Aminopropanal. 1,3-Diaminopropane + Oxygen + H2O <=> 3-Aminopropanal + Ammonia + Hydrogen peroxide (R03139, EC 1.4.3.21). Catalysed by primary-amine oxidase: BRETT_002808.
* (S)-4-Hydroxymandelonitrile <=> Dhurrin. Dhurrin + H2O <=> (S)-4-Hydroxymandelonitrile + beta-D-Glucose (R10035, EC 3.2.1.21). Catalysed by beta-glucosidase: BRETT_004060.
* Sphinganine <=> Sphinganine 1-phosphate. ATP + Sphinganine <=> ADP + Sphinganine 1-phosphate (R02976, EC 2.7.1.91). Catalysed by sphingosine kinase: BRETT_003732.
* Sphinganine 1-phosphate <=> Ethanolamine phosphate. Sphinganine 1-phosphate <=> Ethanolamine phosphate + Hexadecanal (R02464, EC 4.1.2.27). Catalysed by sphinganine-1-phosphate aldolase: BRETT_000488.
* Sphinganine <=> Dihydroceramide. Dihydroceramide + H2O <=> Fatty acid + Sphinganine (R06518, EC 3.5.1.23). Catalysed by dihydroceramidase: BRETT_000644, BRETT_000645.
* Dihydroceramide <=> Phytoceramide. Dihydroceramide + 2 Ferrocytochrome b5 + Oxygen + 2 H+ <=> Phytoceramide + 2 Ferricytochrome b5 + H2O (R06526, EC 1.14.18.5). Catalysed by sphinganine C4-monooxygenase: BRETT_004805.
* Sphinganine <=> Sphinganine 1-phosphate. Sphinganine 1-phosphate + H2O <=> Sphinganine + Orthophosphate (R06520, EC 3.1.3.4, 3.1.3.-). Catalysed by dihydrosphingosine 1-phosphate phosphatase: BRETT_005130.
* Sphinganine <=> Phytosphingosine. Sphinganine + 2 Ferrocytochrome b5 + Oxygen + 2 H+ <=> Phytosphingosine + 2 Ferricytochrome b5 + H2O (R06525, EC 1.14.18.5). Catalysed by sphinganine C4-monooxygenase: BRETT_004805.
* Phytosphingosine <=> Phytoceramide. C26-CoA + Phytosphingosine <=> CoA + Phytoceramide (R06527, EC 2.3.1.297). Catalysed by very-long-chain ceramide synthase: BRETT_003577, BRETT_004471.
* N-Acylsphingosine <=> Sphingomyelin. Sphingomyelin + H2O <=> N-Acylsphingosine + Choline phosphate (R02541, EC 3.1.4.12). Catalysed by sphingomyelin phosphodiesterase: BRETT_005339; sphingomyelin phosphodiesterase 2: BRETT_001767.
* S-(Hydroxymethyl)glutathione <=> S-Formylglutathione. S-(Hydroxymethyl)glutathione + NAD+ <=> S-Formylglutathione + NADH + H+ (R06983, EC 1.1.1.284). Catalysed by S-(hydroxymethyl)glutathione dehydrogenase / alcohol dehydrogenase: FLD1.
* S-Formylglutathione <=> Formate. S-Formylglutathione + H2O <=> Formate + Glutathione (R00527, EC 3.1.2.12). Catalysed by S-formylglutathione hydrolase: BRETT_000730, BRETT_001311, BRETT_001899, BRETT_001902, BRETT_003592.
* Molybdoenzyme molybdenum cofactor <=> Thio-molybdenum cofactor. Molybdoenzyme molybdenum cofactor + L-Cysteine + Reduced acceptor + H+ <=> Thio-molybdenum cofactor + L-Alanine + H2O + Acceptor (R11583, EC 2.8.1.9). Catalysed by molybdenum cofactor sulfurtransferase: BRETT_005034.
* Dopamine <=> 3,4-Dihydroxyphenylacetaldehyde. Dopamine + H2O + Oxygen <=> 3,4-Dihydroxyphenylacetaldehyde + Ammonia + Hydrogen peroxide (R04300, EC 1.4.3.21). Catalysed by primary-amine oxidase: BRETT_002808.
* Dopamine <=> 3-Methoxytyramine. S-Adenosyl-L-methionine + Dopamine <=> S-Adenosyl-L-homocysteine + 3-Methoxytyramine (R04301, EC 2.1.1.6). Catalysed by catechol O-methyltransferase: BRETT_003943.
* Homovanillate <=> 3,4-Dihydroxyphenylacetate. S-Adenosyl-L-methionine + 3,4-Dihydroxyphenylacetate <=> S-Adenosyl-L-homocysteine + Homovanillate (R03304, EC 2.1.1.6). Catalysed by catechol O-methyltransferase: BRETT_003943.
* 5-Oxoproline <=> L-Glutamate. ATP + 5-Oxoproline + 2 H2O <=> ADP + Orthophosphate + L-Glutamate (R00251, EC 3.5.2.9). Catalysed by 5-oxoprolinase (ATP-hydrolysing): BRETT_001022, OXP1 (BRETT_004209).
* Propanoate <=> Propanoyl-CoA. ATP + Propanoate + CoA <=> AMP + Diphosphate + Propanoyl-CoA (R00925, EC 6.2.1.1). Catalysed by acetyl-CoA synthetase: ACS1, ACS2.
* D-Tagatose 6-phosphate <=> D-Tagatose 1,6-bisphosphate. D-Tagatose 6-phosphate + ATP <=> D-Tagatose 1,6-bisphosphate + ADP (R03236, EC 2.7.1.11). Catalysed by 6-phosphofructokinase 1: BRETT_002021, PFK2.
* D-Tagatose 6-phosphate <=> D-Tagatose 1,6-bisphosphate. CTP + D-Tagatose 6-phosphate <=> CDP + D-Tagatose 1,6-bisphosphate (R03237, EC 2.7.1.11). Catalysed by 6-phosphofructokinase 1: BRETT_002021, PFK2.
* D-Tagatose 6-phosphate <=> D-Tagatose 1,6-bisphosphate. UTP + D-Tagatose 6-phosphate <=> UDP + D-Tagatose 1,6-bisphosphate (R03238, EC 2.7.1.11). Catalysed by 6-phosphofructokinase 1: BRETT_002021, PFK2.
* D-Tagatose 6-phosphate <=> D-Tagatose 1,6-bisphosphate. ITP + D-Tagatose 6-phosphate <=> IDP + D-Tagatose 1,6-bisphosphate (R03239, EC 2.7.1.11). Catalysed by 6-phosphofructokinase 1: BRETT_002021, PFK2.
* D-myo-Inositol 1,4,5-trisphosphate <=> 1D-myo-Inositol 1,4,5,6-tetrakisphosphate. ATP + D-myo-Inositol 1,4,5-trisphosphate <=> ADP + 1D-myo-Inositol 1,4,5,6-tetrakisphosphate (R05800, EC 2.7.1.151). Catalysed by inositol-polyphosphate multikinase: BRETT_000520.
* 1D-myo-Inositol 1,4,5,6-tetrakisphosphate <=> 1D-myo-Inositol 1,3,4,5,6-pentakisphosphate. ATP + 1D-myo-Inositol 1,4,5,6-tetrakisphosphate <=> ADP + 1D-myo-Inositol 1,3,4,5,6-pentakisphosphate (R05801, EC 2.7.1.151). Catalysed by inositol-polyphosphate multikinase: BRETT_000520.
* Glycerone <=> Glycerol. Glycerol + NADP+ <=> Glycerone + NADPH + H+ (R01039, EC 1.1.1.156). Catalysed by glycerol 2-dehydrogenase (NADP+): BRETT_001758.
* 4-Aminobutyraldehyde <=> 4-Aminobutanoate. 4-Aminobutyraldehyde + NADP+ + H2O <=> 4-Aminobutanoate + NADPH + H+ (R01986, EC 1.2.1.3). Catalysed by aldehyde dehydrogenase (NAD+): BRETT_001445, ALD4, BRETT_002328, BRETT_002997, BRETT_004021, BRETT_004546, BRETT_004850.
* 4-Aminobutyraldehyde <=> 4-Aminobutanoate. 4-Aminobutyraldehyde + NAD+ + H2O <=> 4-Aminobutanoate + NADH + H+ (R02549, EC 1.2.1.3). Catalysed by aldehyde dehydrogenase (NAD+): BRETT_001445, ALD4, BRETT_002328, BRETT_002997, BRETT_004021, BRETT_004546, BRETT_004850.
* N-Methylputrescine <=> 1-Methylpyrrolinium. N-Methylputrescine + Oxygen + H+ <=> 1-Methylpyrrolinium + Hydrogen peroxide + Ammonia (R04027, EC 1.4.3.21). Catalysed by primary-amine oxidase: BRETT_002808.
* Spermidine <=> Spermine. S-Adenosylmethioninamine + Spermidine <=> 5'-Methylthioadenosine + Spermine (R02869, EC 2.5.1.22). Catalysed by spermine synthase: BRETT_003792.
* Spermidine <=> Putrescine. Spermidine + Oxygen + H2O <=> Putrescine + 3-Aminopropanal + Hydrogen peroxide (R09077, EC 1.5.3.17). Catalysed by polyamine oxidase: BRETT_001103, BRETT_005227.
* 5-Hydroxy-L-tryptophan <=> 5-Hydroxy-N-formylkynurenine. 5-Hydroxy-L-tryptophan + Oxygen <=> 5-Hydroxy-N-formylkynurenine (R02702, EC 1.13.11.52). Catalysed by indoleamine 2,3-dioxygenase: BRETT_001222.
* 5-Hydroxy-N-formylkynurenine <=> 5-Hydroxykynurenine. 5-Hydroxy-N-formylkynurenine + H2O <=> 5-Hydroxykynurenine + Formate (R04911, EC 3.5.1.9). Catalysed by kynurenine formamidase: BRETT_004261.
* L-Adrenaline <=> L-Metanephrine. S-Adenosyl-L-methionine + L-Adrenaline <=> S-Adenosyl-L-homocysteine + L-Metanephrine (R02920, EC 2.1.1.6). Catalysed by catechol O-methyltransferase: BRETT_003943.
* 3,4-Dihydroxymandelaldehyde <=> 3,4-Dihydroxyphenylethyleneglycol. 3,4-Dihydroxyphenylethyleneglycol + NAD+ <=> 3,4-Dihydroxymandelaldehyde + NADH + H+ (R04880, EC 1.1.1.1). Catalysed by S-(hydroxymethyl)glutathione dehydrogenase / alcohol dehydrogenase: FLD1; alcohol dehydrogenase, propanol-preferring: ADH2, ADH1, ADH4.
* 3,4-Dihydroxyphenylethyleneglycol <=> 3-Methoxy-4-hydroxyphenylethyleneglycol. S-Adenosyl-L-methionine + 3,4-Dihydroxyphenylethyleneglycol <=> S-Adenosyl-L-homocysteine + 3-Methoxy-4-hydroxyphenylethyleneglycol (R04881, EC 2.1.1.6). Catalysed by catechol O-methyltransferase: BRETT_003943.
* 3,4-Dihydroxymandelate <=> 3-Methoxy-4-hydroxymandelate. S-Adenosyl-L-methionine + 3,4-Dihydroxymandelate <=> S-Adenosyl-L-homocysteine + 3-Methoxy-4-hydroxymandelate (R04887, EC 2.1.1.6). Catalysed by catechol O-methyltransferase: BRETT_003943.
* L-Noradrenaline <=> L-Normetanephrine. S-Adenosyl-L-methionine + L-Noradrenaline <=> S-Adenosyl-L-homocysteine + L-Normetanephrine (R02534, EC 2.1.1.6). Catalysed by catechol O-methyltransferase: BRETT_003943.
* Creatinine <=> N-Methylhydantoin. Creatinine + H2O <=> N-Methylhydantoin + Ammonia (R02922, EC 3.5.4.21). Catalysed by cytosine/creatinine deaminase: FCA1.
* L-Glutamate 5-semialdehyde <=> L-Glutamate. L-Glutamate 5-semialdehyde + NAD+ + H2O <=> L-Glutamate + NADH + H+ (R00245, EC 1.2.1.88). Catalysed by 1-pyrroline-5-carboxylate dehydrogenase: BRETT_000943.
* 3'-Phosphoadenylyl sulfate <=> Adenylyl sulfate. 3'-Phosphoadenylyl sulfate + H2O <=> Adenylyl sulfate + Orthophosphate (R00508, EC 3.1.3.7). Catalysed by 3'(2'), 5'-bisphosphate nucleotidase: BRETT_004149.
* Lactose <=> alpha-D-Glucose + D-Galactose. Lactose + H2O <=> alpha-D-Glucose + D-Galactose (R01678, EC 3.2.1.23). Catalysed by beta-galactosidase: BRETT_005344.
* UDP-alpha-D-galactose <=> alpha-D-Galactosyl-(1->3)-1D-myo-inositol. UDP-alpha-D-galactose + myo-Inositol <=> UDP + alpha-D-Galactosyl-(1->3)-1D-myo-inositol (R01192, EC 2.4.1.123). Catalysed by inositol 3-alpha-galactosyltransferase: BRETT_004748.
* 1-Alkyl-2-acylglycerol <=> 1-Alkyl-2-acylglycerophosphoethanolamine. CDP-ethanolamine + 1-Alkyl-2-acylglycerol <=> CMP + 1-Alkyl-2-acylglycerophosphoethanolamine (R06364, EC 2.7.8.1). Catalysed by ethanolaminephosphotransferase: BRETT_002826.
* sn-Glycerol 3-phosphate <=> Glycerone phosphate. sn-Glycerol 3-phosphate + NAD+ <=> Glycerone phosphate + NADH + H+ (R00842, EC 1.1.1.8). Catalysed by glycerol-3-phosphate dehydrogenase (NAD+): BRETT_002034.
* sn-Glycerol 3-phosphate <=> Glycerol. ATP + Glycerol <=> ADP + sn-Glycerol 3-phosphate (R00847, EC 2.7.1.30). Catalysed by glycerol kinase: BRETT_001724.
* sn-Glycerol 3-phosphate <=> Glycerone phosphate. sn-Glycerol 3-phosphate + FAD <=> Glycerone phosphate + FADH2 (R00848, EC 1.1.5.3). Catalysed by glycerol-3-phosphate dehydrogenase: BRETT_004828.
* 1-Acyl-sn-glycerol 3-phosphate <=> Acylglycerone phosphate. 1-Acyl-sn-glycerol 3-phosphate + NADP+ <=> Acylglycerone phosphate + NADPH + H+ (R02756, EC 1.1.1.101). Catalysed by 1-acylglycerone phosphate reductase: BRETT_003534.
* O-Alkylglycerone phosphate <=> 1-Alkyl-sn-glycero-3-phosphate. 1-Alkyl-sn-glycero-3-phosphate + NADP+ <=> O-Alkylglycerone phosphate + NADPH + H+ (R04360, EC 1.1.1.101). Catalysed by 1-acylglycerone phosphate reductase: BRETT_003534.
* 2-Acetyl-1-alkyl-sn-glycero-3-phosphocholine <=> 1-Organyl-2-lyso-sn-glycero-3-phosphocholine. Acetyl-CoA + 1-Organyl-2-lyso-sn-glycero-3-phosphocholine <=> CoA + 2-Acetyl-1-alkyl-sn-glycero-3-phosphocholine (R03437, EC 2.3.1.67). Catalysed by lysophospholipid acyltransferase: BRETT_003436.
* 1-Organyl-2-lyso-sn-glycero-3-phosphocholine <=> 1-Radyl-2-acyl-sn-glycero-3-phosphocholine. 1-Radyl-2-acyl-sn-glycero-3-phosphocholine + H2O <=> 1-Organyl-2-lyso-sn-glycero-3-phosphocholine + Carboxylate (R07387, EC 3.1.1.4). Catalysed by TAG lipase / steryl ester hydrolase / phospholipase A2 / LPA acyltransferase: BRETT_000480.
* 2-Acetyl-1-alkyl-sn-glycero-3-phosphocholine <=> 1-Organyl-2-lyso-sn-glycero-3-phosphocholine. 2-Acetyl-1-alkyl-sn-glycero-3-phosphocholine + H2O <=> 1-Organyl-2-lyso-sn-glycero-3-phosphocholine + Acetate (R04452, EC 3.1.1.47). Catalysed by platelet-activating factor acetylhydrolase IB subunit alpha: BRETT_002585.
* 1,2-Diacyl-sn-glycerol <=> Triacylglycerol. Phospholipid + 1,2-Diacyl-sn-glycerol <=> Lysophospholipid + Triacylglycerol (R05333, EC 2.3.1.158). Catalysed by phospholipid:diacylglycerol acyltransferase: BRETT_000982.
* 1,2-Diacyl-sn-glycerol <=> Phosphatidate. CTP + 1,2-Diacyl-sn-glycerol <=> CDP + Phosphatidate (R09944, EC 2.7.1.174). Catalysed by diacylglycerol kinase (CTP): BRETT_001722.
* N-Acetyl-D-glucosamine 6-phosphate <=> D-Glucosamine 6-phosphate. N-Acetyl-D-glucosamine 6-phosphate + H2O <=> D-Glucosamine 6-phosphate + Acetate (R02059, EC 3.5.1.25). Catalysed by N-acetylglucosamine-6-phosphate deacetylase: BRETT_003446.
* cis-4-Hydroxy-D-proline <=> 1-Pyrroline-4-hydroxy-2-carboxylate. cis-4-Hydroxy-D-proline + Oxygen <=> 1-Pyrroline-4-hydroxy-2-carboxylate + Hydrogen peroxide (R04221, EC 1.4.3.3). Catalysed by D-amino-acid oxidase: BRETT_000075, BRETT_001651, BRETT_004892.
* 3-(Methylthio)propanoate <=> 1,2-Dihydroxy-5-(methylthio)pent-1-en-3-one. 1,2-Dihydroxy-5-(methylthio)pent-1-en-3-one + Oxygen <=> 3-(Methylthio)propanoate + Formate + CO (R07363, EC 1.13.11.53). Catalysed by 1,2-dihydroxy-3-keto-5-methylthiopentene dioxygenase: BRETT_000316.
* Phytic acid <=> 1-Diphosinositol pentakisphosphate. ATP + Phytic acid <=> ADP + 1-Diphosinositol pentakisphosphate (R05799, EC 2.7.4.24). Catalysed by inositol-hexakisphosphate/diphosphoinositol-pentakisphosphate 1-kinase: VIP1 (BRETT_004352).
* 1-Diphosinositol pentakisphosphate <=> 1D-myo-Inositol 1,5-bis(diphosphate) 2,3,4,6-tetrakisphosphate. ATP + 1-Diphosinositol pentakisphosphate <=> ADP + 1D-myo-Inositol 1,5-bis(diphosphate) 2,3,4,6-tetrakisphosphate (R10548, EC 2.7.4.21). Catalysed by inositol-hexakisphosphate 5-kinase: BRETT_005107.
* Phytic acid <=> 5-PP-InsP5. ATP + Phytic acid <=> ADP + 5-PP-InsP5 (R09087, EC 2.7.4.21). Catalysed by inositol-hexakisphosphate 5-kinase: BRETT_005107.
* 5-PP-InsP5 <=> 1D-myo-Inositol 1,5-bis(diphosphate) 2,3,4,6-tetrakisphosphate. ATP + 5-PP-InsP5 <=> ADP + 1D-myo-Inositol 1,5-bis(diphosphate) 2,3,4,6-tetrakisphosphate (R08964, EC 2.7.4.24). Catalysed by inositol-hexakisphosphate/diphosphoinositol-pentakisphosphate 1-kinase: VIP1.
* 1-Acylglycerol <=> 1,2-Diacyl-sn-glycerol. Acyl-CoA + 1-Acylglycerol <=> CoA + 1,2-Diacyl-sn-glycerol (R03755, EC 2.3.1.22). Catalysed by 2-acylglycerol O-acyltransferase 2: BRETT_001463, BRETT_001464.
* 1-Acylglycerol <=> 1,2-Diacyl-sn-glycerol. 2,3-Dehydroacyl-CoA + 1-Acylglycerol <=> CoA + 1,2-Diacyl-sn-glycerol (R03756, EC 2.3.1.22). Catalysed by 2-acylglycerol O-acyltransferase 2: BRETT_001463, BRETT_001464.
* Phosphatidylethanolamine <=> Phosphatidate. Phosphatidylethanolamine + H2O <=> Ethanolamine + Phosphatidate (R02051, EC 3.1.4.4). Catalysed by phospholipase D1/2: BRETT_001144.
* CDP-diacylglycerol <=> Phosphatidylglycerophosphate. CDP-diacylglycerol + sn-Glycerol 3-phosphate <=> CMP + Phosphatidylglycerophosphate (R01801, EC 2.7.8.5). Catalysed by CDP-diacylglycerol---glycerol-3-phosphate 3-phosphatidyltransferase: BRETT_004000.
* Phosphatidylglycerophosphate <=> Phosphatidylglycerol. Phosphatidylglycerophosphate + H2O <=> Phosphatidylglycerol + Orthophosphate (R02029, EC 3.1.3.27). Catalysed by phosphatidylglycerophosphatase: BRETT_004670.
* CDP-diacylglycerol + Phosphatidylglycerol <=> Cardiolipin. Phosphatidylglycerol + CDP-diacylglycerol <=> Cardiolipin + CMP (R02030, EC 2.7.8.41). Catalysed by cardiolipin synthase (CMP-forming): BRETT_005195.
* D-Glucose 6-phosphate <=> D-Glucose. ATP + D-Glucose <=> ADP + D-Glucose 6-phosphate (R00299, EC 2.7.1.1). Catalysed by hexokinase: BRETT_003426, BRETT_003449, BRETT_004361, BRETT_004457.
* D-Glucose 6-phosphate <=> D-Fructose 6-phosphate (R00771, EC 5.3.1.9). Catalysed by glucose-6-phosphate isomerase: PGI1.
* D-Glucose 6-phosphate <=> 1D-myo-Inositol 3-phosphate (R07324, EC 5.5.1.4). Catalysed by myo-inositol-1-phosphate synthase: INO1 (BRETT_002955).
* D-Ornithine <=> 5-Amino-2-oxopentanoic acid. D-Ornithine + H2O + Oxygen <=> 5-Amino-2-oxopentanoic acid + Ammonia + Hydrogen peroxide (R02457, EC 1.4.3.3). Catalysed by D-amino-acid oxidase: BRETT_000075, BRETT_001651, BRETT_004892.
* D-Ornithine <=> D-Arginine. D-Arginine + H2O <=> D-Ornithine + Urea (R02458, EC 3.5.3.10). Catalysed by guanidinobutyrase / D-arginase: BRETT_000510, BRETT_003543, BRETT_005029.
* Lactosylceramide <=> Glucosylceramide. Lactosylceramide + H2O <=> Glucosylceramide + D-Galactose (R03355, EC 3.2.1.23). Catalysed by beta-galactosidase: BRETT_005344.
* Cys-Gly <=> Glycine + L-Cysteine. Cys-Gly + H2O <=> L-Cysteine + Glycine (R00899, EC 3.4.13.-). Catalysed by Cys-Gly metallodipeptidase DUG1: DUG1 (BRETT_002569).
* Glutathione <=> R-S-Glutathione. RX + Glutathione <=> Halide + R-S-Glutathione (R03522, EC 2.5.1.18). Catalysed by glutathione S-transferase: BRETT_001019, BRETT_002227, URE2 (BRETT_002247), BRETT_003563.
* R-S-Cysteinylglycine <=> S-Substituted L-cysteine. R-S-Cysteinylglycine + H2O <=> S-Substituted L-cysteine + Glycine (R04951, EC 3.4.13.-). Catalysed by Cys-Gly metallodipeptidase DUG1: DUG1.
* Glutathione disulfide <=> Glutathione. 2 Glutathione + NADP+ <=> Glutathione disulfide + NADPH + H+ (R00115, EC 1.8.1.7). Catalysed by glutathione reductase (NADPH): GLR1 (BRETT_001513).
* Glutathione <=> 5-Oxoproline + Cys-Gly. Glutathione <=> Cys-Gly + 5-Oxoproline (R11861, EC 4.3.2.7). Catalysed by glutathione-specific gamma-glutamylcyclotransferase: BRETT_004325.
* Glutathione disulfide <=> Glutathione. 2 Glutathione + ROOH <=> Glutathione disulfide + H2O + ROH (R12578, EC 1.11.1.27). Catalysed by glutaredoxin/glutathione-dependent peroxiredoxin: BRETT_002845, BRETT_002861.
* P1,P3-Bis(5'-adenosyl) triphosphate <=> ADP. P1,P3-Bis(5'-adenosyl) triphosphate + H2O <=> ADP + AMP (R00187, EC 3.6.1.29). Catalysed by bis(5'-adenosyl)-triphosphatase: BRETT_005308.
* L-Asparagine <=> L-Aspartate. ATP + L-Aspartate + L-Glutamine + H2O <=> AMP + Diphosphate + L-Asparagine + L-Glutamate (R00578, EC 6.3.5.4). Catalysed by asparagine synthase (glutamine-hydrolysing): ASN1 (BRETT_002570).
* ITP <=> IDP. ITP + H2O <=> IDP + Orthophosphate (R00719, EC 3.6.1.5). Catalysed by Golgi apyrase: BRETT_004858, BRETT_005021.
* IDP <=> IMP. IDP + H2O <=> IMP + Orthophosphate (R00961, EC 3.6.1.5). Catalysed by Golgi apyrase: BRETT_004858, BRETT_005021.
* ITP <=> IMP. ITP + H2O <=> IMP + Diphosphate (R00720, EC 3.6.1.66). Catalysed by XTP/dITP diphosphohydrolase: HAM1.
* ITP <=> IDP. ATP + IDP <=> ADP + ITP (R00722, EC 2.7.4.6). Catalysed by nucleoside-diphosphate kinase: NDK1.
* Ethanol <=> Acetaldehyde. Ethanol + NADP+ <=> Acetaldehyde + NADPH + H+ (R00746, EC 1.1.1.2). Catalysed by alcohol dehydrogenase (NADP+): BRETT_000381, BRETT_003508, BRETT_003509, BRETT_003704.
* Ethanol <=> Acetaldehyde. Ethanol + NAD+ <=> Acetaldehyde + NADH + H+ (R00754, EC 1.1.1.1). Catalysed by S-(hydroxymethyl)glutathione dehydrogenase / alcohol dehydrogenase: FLD1; alcohol dehydrogenase, propanol-preferring: ADH2, ADH1, ADH4.
* 2-(alpha-Hydroxyethyl)thiamine diphosphate <=> Acetaldehyde. Acetaldehyde + Thiamin diphosphate <=> 2-(alpha-Hydroxyethyl)thiamine diphosphate (R00755, EC 4.1.1.1). Catalysed by pyruvate decarboxylase: BRETT_001567.
* Dolichyl phosphate D-mannose <=> GDP-mannose + Dolichyl phosphate. GDP-mannose + Dolichyl phosphate <=> GDP + Dolichyl phosphate D-mannose (R01009, EC 2.4.1.83). Catalysed by dolichol-phosphate mannosyltransferase: DPM1 (BRETT_001361); dolichol-phosphate mannosyltransferase subunit 3: BRETT_000632.
* D-Ribose <=> D-Ribose 5-phosphate. ATP + D-Ribose <=> ADP + D-Ribose 5-phosphate (R01051, EC 2.7.1.15). Catalysed by ribokinase: BRETT_001310.
* ADP-ribose <=> D-Ribose 5-phosphate. ADP-ribose + H2O <=> AMP + D-Ribose 5-phosphate (R01054, EC 3.6.1.13, 3.6.1.-). Catalysed by ADP-ribose diphosphatase: BRETT_001091.
* Nicotinamide-beta-riboside <=> Nicotinamide. Nicotinamide-beta-riboside + H2O <=> Nicotinamide + D-Ribose (R01273, EC 3.2.2.3). Catalysed by uridine nucleosidase: BRETT_004631.
* 2-Oxosuccinamate <=> Oxaloacetate. 2-Oxosuccinamate + H2O <=> Oxaloacetate + Ammonia (R00348, EC 3.5.1.3). Catalysed by omega-amidase: BRETT_005325.
* Acyl-[acyl-carrier protein] <=> trans-2,3-Dehydroacyl-[acyl-carrier protein]. Acyl-[acyl-carrier protein] + NADP+ <=> trans-2,3-Dehydroacyl-[acyl-carrier protein] + NADPH + H+ (R01404, EC 1.3.1.-). Catalysed by fatty acid synthase subunit beta, fungi type: FAS1_1, FAS1_2; mitochondrial enoyl-[acyl-carrier protein] reductase / trans-2-enoyl-CoA reductase: BRETT_000650.
* 5-Methylcytosine <=> Thymine. 5-Methylcytosine + H2O <=> Thymine + Ammonia (R01411, EC 3.5.4.1). Catalysed by cytosine/creatinine deaminase: FCA1.
* D-Arabinono-1,4-lactone <=> D-Arabinose. D-Arabinose + NAD+ <=> D-Arabinono-1,4-lactone + NADH + H+ (R01574, EC 1.1.1.116, 1.1.1.117). Catalysed by D-arabinose 1-dehydrogenase: BRETT_001169; D-arabinose 1-dehydrogenase: BRETT_003573.
* D-Arabinono-1,4-lactone <=> D-Arabinose. D-Arabinose + NADP+ <=> D-Arabinono-1,4-lactone + NADPH + H+ (R01575, EC 1.1.1.117). Catalysed by D-arabinose 1-dehydrogenase: BRETT_003573.
* D-Arabinono-1,4-lactone <=> Dehydro-D-arabinono-1,4-lactone. D-Arabinono-1,4-lactone + Oxygen <=> Dehydro-D-arabinono-1,4-lactone + Hydrogen peroxide (R02715, EC 1.1.3.37). Catalysed by D-arabinono-1,4-lactone oxidase: BRETT_004030.
* D-Xylose <=> Xylitol. Xylitol + NADP+ <=> D-Xylose + NADPH + H+ (R01431, EC 1.1.1.307, 1.1.1.431). Catalysed by D-xylose reductase: XYL1 (BRETT_005324).
